One subsystem of AGORA2 Salmonella enterica subsp enterica serovar Agona str 54 O 08, a genome-scale metabolic model of Salmonella enterica subsp enterica serovar Agona str 54 O 08, version 2.01: 12 reactions and 19 genes.

1. Alanine Racemase, EC 5.1.1.1
   L-alanine ⇌ D-alanine  (cytosol)
   Genes: 1265626.3.1949.peg or 1265626.3.2384.peg
   Rhea 20252; KEGG R00401; MetaNetX MNXR95693

2. D-alanine--D-alanine ligase (EC 6.3.2.4)
   2 D-alanine + ATP → ADP + D-Alanyl-D-alanine + H+ + phosphate  (cytosol)
   MetaNetX MNXR614

3. D-Amino acid dehydrogenase, EC 1.4.99.1
   D-alanine + FAD + H2O → FADH2 + Ammonium + Pyruvate  (cytosol)
   Genes: SA54_RS15600 or WP_001266935.1
   MetaNetX MNXR82105

4. N-Acetyl-L-Aspartate Amidohydrolase, EC 3.5.1.15
   N-acetyl-L-aspartate(2-) + H2O → Acetate + L-aspartate  (cytosol)
   Genes: SA54_RS20470
   MetaNetX MNXR101806

5. Argininosuccinate Synthase, EC 6.3.4.5
   L-aspartate + ATP + L-citrulline → AMP + N(omega)-(L-Arginino)succinate + H+ + Diphosphate  (cytosol)
   Genes: 1265626.3.1641_23.peg
   Rhea 10935; KEGG R01954; MetaNetX MNXR95949

6. Argininosuccinate Lyase, EC 4.3.2.1
   N(omega)-(L-Arginino)succinate ⇌ L-arginine + Fumarate  (cytosol)
   Genes: 1265626.3.3114_25.peg or 1265626.3.3702_26.peg
   Rhea 24023; KEGG R01086; MetaNetX MNXR95948

7. Asparagine Synthase (Glutamine-Hydrolysing), EC 6.3.5.4
   L-aspartate + ATP + L-glutamine + H2O → AMP + L-asparagine + L-glutamate + H+ + Diphosphate  (cytosol)
   Genes: 1265626.3.2300_11.peg
   Rhea 12231; KEGG R00578; MetaNetX MNXR96059

8. L Aspartate ammonia ligase ADP forming
   L-aspartate + ATP + Ammonium ⇌ ADP + L-asparagine + H+ + phosphate  (cytosol)
   Genes: SA54_RS07075 or WP_000442833.1
   MetaNetX MNXR93660

9. L-Asparagine Amidohydrolase / Cyanoamino Acid Metabolism / Nitrogen Metabolism Ec:3.5.1.1 Ec:3.5.1.38
   L-asparagine + H2O → L-aspartate + Ammonium  (cytosol)
   Genes: 1265626.3.110_15.peg or 1265626.3.1441_15.peg or 1265626.3.3047_16.peg
   MetaNetX MNXR81754

10. asparagine synthetase, EC 6.3.1.1
   L-aspartate + ATP + Ammonium → AMP + L-asparagine + H+ + Diphosphate  (cytosol)
   Genes: 1265626.3.3950.peg
   MetaNetX MNXR81756

11. L-aspartase, EC 4.3.1.1
   L-aspartate → Fumarate + Ammonium  (cytosol)
   Genes: SA54_RS23220 or WP_000069440.1
   Rhea 16604; KEGG R00490; MetaNetX MNXR96099

12. Aspartate Transaminase, EC 2.6.1.1
   2-Oxoglutarate + L-aspartate ⇌ L-glutamate + Oxaloacetate  (cytosol)
   Genes: 1265626.3.2687.peg or 1265626.3.2924.peg
   Rhea 21827; KEGG R00355; MetaNetX MNXR96079

Subsystem: Alanine and aspartate metabolism